Aminobenzoate degradation in Helicobacter pylori HP250AFii
Subsystem of AGORA2 Helicobacter pylori HP250AFii, a genome-scale metabolic model of Helicobacter pylori HP250AFii, version 2.01. It holds 3 reactions and 3 genes.
Reactions are grouped by the subsystem they have in other AGORA2 strains.

- 4-hydroxybenzoate + H+ <=> CO2 + Phenol in the cytoplasm. 4 hydroxybenzoate carboxy lyase phenol forming, encoded by WP_001949460.1.
- 4-nitrophenyl phosphate(2-) + H2O => H+ + phosphate + 4-Hydroxynitrobenzene, p-Nitrophenol in the cytoplasm. 4-Nitrophenyl phosphate phosphohydrolase (EC 3.1.3.1, 3.1.3.2, 3.1.3.41), encoded by WP_001949347.1.
- Benzamide + H2O => benzoate + Ammonium in the cytoplasm. Acylamide aminohydrolase (EC 3.5.1.4), encoded by HMPREF1438_RS00410.